NT5048 (franciscozorrilla/melanie_screen_GEMs), a genome-scale metabolic model of an organism or community that the file does not name: subsystems with one or two reactions
The model file names no subsystems; reactions are grouped by the subsystem or pathway that their identifiers have in BiGG, VMH, KEGG or MetaCyc, so a group may be only a fragment of its pathway.

- CoA + 3-Oxoadipyl-CoA => Acetyl-CoA + Succinyl-CoA in the cytosol. 3-oxoadipyl-CoA thiolase (EC 2.3.1.174), encoded by NZ_CP070062_1_2810.
Subsystem: Benzoate degradation

- Crotonoyl-CoA + H+ + NADH => Butanoyl-CoA + NAD+ in the cytosol. Acyl-CoA dehydrogenase (butanoyl-CoA) (EC 1.3.99.2), encoded by NZ_CP070062_1_2813.
- H+ + Trans-Hex-2-enoyl-CoA + NADH => Hexanoyl-CoA (n-C6:0CoA) + NAD+ in the cytosol. Acyl-CoA dehydrogenase (hexanoyl-CoA) (EC 1.3.1.44), encoded by NZ_CP070062_1_2813.
Subsystem: Fatty Acid Degradation

- CoA + NAD+ + R Acetoin => Acetaldehyde + Acetyl-CoA + H+ + NADH in the cytosol. Acetoin dehydrogenase, encoded by NZ_CP070062_1_2761.
Subsystem: Alternate Carbon, Butanediol Metabolism

- DAMP + DATP <=> 2 DADP in the cytosol. Adenylate kinase (d form), encoded by NZ_CP070062_1_2464.
- CMP + CTP <=> 2 CDP in the cytosol. Adenylate kinase, no gene assigned.
Subsystem: Nucleotides

- 5-amino-1-(5-phospho-D-ribosyl)imidazole + 2 H+ => 4-Amino-5-hydroxymethyl-2-methylpyrimidine + Glycolaldehyde + Phosphate in the cytosol. 4 amino 5 hydroxymethyl 2 methylpyrimidine synthetase, encoded by NZ_CP070062_1_2063.
Subsystem: Thiamine metabolism

- 5-amino-1-(5-phospho-D-ribosyl)imidazole + CO2 <=> 5-amino-1-(5-phospho-D-ribosyl)imidazole-4-carboxylate + H+ in the cytosol. Phosphoribosylaminoimidazole carboxylase (EC 4.1.1.21), encoded by NZ_CP070062_1_2629.
Subsystem: IMP Biosynthesis

- 2-Oxoglutarate + D-Alanine <=> D-Glutamate + Pyruvate in the cytosol. D-alanine transaminase (EC 2.6.1.21), encoded by NZ_CP070062_1_2590.
Subsystem: Stickland Reaction

- D-Glyceraldehyde + H+ + NADPH => Glycerol + NADP+ in the cytosol. Alcohol dehydrogenase  glycerol  NADP (EC 1.1.1.72), encoded by NZ_CP070062_1_2363 or NZ_CP070062_1_3091.
- D-Glyceraldehyde + H2O + NAD+ => (R)-Glycerate + 2 H+ + NADH in the cytosol. D-Glyceraldehyde dehydrogenase (EC 1.2.1.3), encoded by NZ_CP070062_1_652.
Subsystem: Glycerolipid metabolism

- Formaldehyde + H2O + NAD+ => Formate + 2 H+ + NADH in the cytosol. Aldehyde dehydrogenase  formaldehyde  NAD (EC 1.2.1.46), no gene assigned.
Subsystem: Redox Metabolism

- H2O + NAD+ + Indole 3 acetaldehyde => 2 H+ + NADH + Indole 3 acetate in the cytosol. Aldehyde dehydrogenase (indole-3-acetaldehyde, NAD) (EC 1.2.1.3), encoded by NZ_CP070062_1_652.
- 2-Oxoglutarate + L-Tryptophan <=> L-Glutamate + Indolepyruvate in the cytosol. Tryptophan transaminase (EC 2.6.1.27), encoded by NZ_CP070062_1_298.
Subsystem: Tryptophan metabolism

- Reduced FMN + O2 + Taurine => Aminoacetaldehyde + FMN + H+ + H2O + Sulfite in the cytosol. FMNH2 dependent monooxygenase, no gene assigned.
- Aminoacetaldehyde + H2O + NAD+ => Glycine + 2 H+ + NADH in the cytosol. Aminoacetaldehyde oxidation, no gene assigned.
Subsystem: Sulfur metabolism

- Dethiobiotin + 2 Sulfur => Biotin + H+ + Hydrogen sulfide in the cytosol. Biotin synthase (EC 2.8.1.6), encoded by NZ_CP070062_1_1961.
Subsystem: Coenzymes and prosthetic groups

- Phosphate + Cellobiose <=> D-Glucose 1-phosphate + D-Glucose in the cytosol. Cellobiose phosphorylase (EC 2.4.1.20), encoded by NZ_CP070062_1_1343.
Subsystem: Cellulose Metabolism

- Dihydroneopterin => Glycolaldehyde + 2 Amino 4 hydroxy 6 hydroxymethyl 7 8 dihydropteridine in the cytosol. Dihydroneopterin aldolase, encoded by NZ_CP070062_1_2766.
- 4-Aminobenzoate + 2 Amino 4 hydroxy 6 hydroxymethyl 7 8 dihydropteridine => Dihydropteroate + H2O in the cytosol. Dihydropteroate synthase, encoded by NZ_CP070062_1_2765.
Subsystem: Folate biosynthesis

- CoA + 2 H2O + 1,2-Dihydroxy-1,2-dihydrophenylacetyl-CoA => (3S)-3-Hydroxyadipyl-CoA + Acetyl-CoA + H+ + H2 in the cytosol. 1,2-Dihydroxy-1,2-dihydrophenylacetyl-CoA Hydratase/Isomerase/Ketothiolase complex, no gene assigned.
Subsystem: Phenylacetyl-CoA pathway

- GTP + 3 H2O => Formate + 2 H+ + Diphosphate + 2 5 Diamino 6 hydroxy 4 5 phosphoribosylamino pyrimidine in the cytosol. GTP cyclohydrolase II, encoded by NZ_CP070062_1_1002.
- H+ + H2O + 2 5 Diamino 6 hydroxy 4 5 phosphoribosylamino pyrimidine => 5-Amino-6-(5'-phosphoribosylamino)uracil + Ammonium in the cytosol. Diaminohydroxyphosphoribosylaminopyrimidine deaminase, encoded by NZ_CP070062_1_1004.
Subsystem: Riboflavin metabolism

- Farnesyl diphosphate + 7 Isopentenyl diphosphate => 7 Diphosphate + All trans Decaprenyl diphosphate in the cytosol. Decaprenyl synthase (EC 2.5.1.91), encoded by NZ_CP070062_1_60.
- Isopentenyl diphosphate + All trans Decaprenyl diphosphate => Diphosphate + Undecaprenyl diphosphate in the cytosol. Undecaprenyl-diphosphate synthase, encoded by NZ_CP070062_1_60.
Subsystem: Polyprenyl Metabolism

- D-Fructose 1-phosphate <=> Dihydroxyacetone phosphate + D-Glyceraldehyde in the cytosol. D Fructose 1 phosphate D glyceraldehyde 3 phosphate lyase (EC 4.1.2.13), encoded by NZ_CP070062_1_2528.
- NAD+ + D-Sorbitol => D-Fructose + H+ + NADH in the cytosol. D sorbitol dehydrogenase  D fructose producing (EC 1.1.1.15), encoded by NZ_CP070062_1_3087.
Subsystem: Fructose and mannose metabolism

- Methanesulfonate + O2 + Flavin mononucleotide reduced => Formaldehyde + FMN + H+ + H2O + Sulfite in the cytosol. FmnRD dependent monooxygenase  methanesulfonate, no gene assigned.
Subsystem: Phosphate and sulfur

- FMN + H+ + NADPH => NADP+ + Flavin mononucleotide reduced in the cytosol. FMN reductase  NADPH dependent, encoded by NZ_CP070062_1_1032.
- 2 H+ [cytosol] + Nitrate [cytosol] + Menaquinol 7 [cytosol] => H2O [cytosol] + Nitrite [cytosol] + 2 H+ [extracellular space] + Menaquinone 7 [cytosol]. Nitrate reductase, no gene assigned.
Subsystem: Membrane bioenergetics

- Menaquinone 8 [cytosol] + Succinate [cytosol] + 2 H+ [periplasm] => Fumarate [cytosol] + 2 H+ [cytosol] + Menaquinol 8 [cytosol]. Fumarate reductase / succinate dehydrogenase (irreversible) (periplasmic, membrane potential dissipating), encoded by NZ_CP070062_1_2771.
- ATP + Phosphate + Pyruvate => AMP + H+ + Phosphoenolpyruvate + Diphosphate in the cytosol. Pyruvate,phosphate dikinase. (EC 2.7.9.1), encoded by NZ_CP070062_1_2768.
Subsystem: Central Metabolism

- Alpha-D-Galactose 1-phosphate + H+ + UTP <=> Diphosphate + UDPgalactose in the cytosol. Galactose 1 phosphate uridylyltransferase (EC 2.7.7.64), encoded by NZ_CP070062_1_180.
- H2O + Raffinose => D-Galactose + Sucrose in the cytosol. Raffinose galactohydrolase (EC 3.2.1.22), encoded by NZ_CP070062_1_2033.
Subsystem: Galactose metabolism

- Glycine + H+ + Lipoylprotein => CO2 + S Aminomethyldihydrolipoylprotein in the cytosol. Glycine-cleavage complex (EC 1.4.4.2), encoded by NZ_CP070062_1_2759 or (NZ_CP070062_1_2758 and NZ_CP070062_1_2759).
Subsystem: Glycine, serine and threonine metabolism

- 5,6,7,8-Tetrahydrofolate + S Aminomethyldihydrolipoylprotein => 5,10-Methylenetetrahydrofolate + Ammonium + Dihydrolipolprotein in the cytosol. Glycine cleavage complex (EC 2.1.2.10), encoded by NZ_CP070062_1_2756 or NZ_CP070062_1_2757.
Subsystem: One carbon pool by folate

- 3 H2O + Beta-1,3/1,4-glucan (Barley, n=4, Glc beta1->3,4 Glc) => 4 D-Glucose in the cytosol. Glucan hydrolysis by beta-1,4- and beta-1,3 glucosidase, encoded by NZ_CP070062_1_1346 or NZ_CP070062_1_1596.
- 5 H2O + Beta-1,3/1,4-glucan (Barley, n=6, Glc beta1->3,4 Glc) => 6 D-Glucose in the cytosol. Glucan hydrolysis by beta-1,4- and beta-1,3 glucosidase, encoded by NZ_CP070062_1_1346 or NZ_CP070062_1_1596.
Subsystem: Glucan Metabolism

- 4-Aminobutanoate [cytosol] + L-Glutamate [extracellular space] <=> L-Glutamate [cytosol] + 4-Aminobutanoate [extracellular space]. 4-aminobutyrate/glutamate antiport, no gene assigned.
Subsystem: Putative Transporters

- ATP + (R)-Glycerate => 3-Phospho-D-glycerate + ADP + H+ in the cytosol. Glycerate kinase (EC 2.7.1.31), encoded by NZ_CP070062_1_2935.
Subsystem: Glyoxylate Metabolism

- Glycolate + O2 => Glyoxylate + Hydrogen peroxide in the cytosol. Glycolate oxidase (EC 1.1.3.15), no gene assigned.
Subsystem: Glyoxylate and dicarboxylate metabolism

- (R)-S-Lactoylglutathione <=> Reduced glutathione + Methylglyoxal in the cytosol. Glyoxalase I; Ni-dependent (EC 4.4.1.5), encoded by NZ_CP070062_1_668.
Subsystem: Calvin cycle/Pentose phosphate pathway

- Guanosine + H2O => Guanine + D-Ribose in the cytosol. Gnnuc (EC 3.2.2.8), encoded by NZ_CP070062_1_2946.
Subsystem: Purine metabolism

- 2 H+ + NADH + Hydroxylamine => H2O + NAD+ + Ammonium in the cytosol. Hydroxylamine reductase (EC 1.7.99.1), encoded by NZ_CP070062_1_1129.
Subsystem: Nitrite metabolism

- H+ [extracellular space] + Isocitrate [extracellular space] <=> H+ [cytosol] + Isocitrate [cytosol]. Isocitrate transport inout via proton symport, encoded by NZ_CP070062_1_2783.
Subsystem: ICIT transport

- Acetyl-CoA + 20 H+ + 7 Malonyl-CoA + 14 NADPH => 7 CO2 + 8 CoA + 6 H2O + Hexadecanoate (n-C16:0) + 14 NADP+ in the cytosol. B-ketoacyl synthetase (palmitate, n-C16:0) (EC 2.3.1.85), encoded by (NZ_CP070062_1_2557 and NZ_CP070062_1_2558 and NZ_CP070062_1_2559) or (NZ_CP070062_1_2557 and NZ_CP070062_1_2558 and NZ_CP070062_1_2559 and NZ_CP070062_1_2561).
Subsystem: Fatty acid elongation

- H2O + Laminaribiose => 2 D-Glucose in the cytosol. Laminaribiase, encoded by NZ_CP070062_1_1346 or NZ_CP070062_1_1596.
Subsystem: Laminarine Metabolism

- CoA + Malonate semialdehyde + NAD+ => Acetyl-CoA + CO2 + NADH in the cytosol. Methylmalonate-semialdehyde dehydrogenase (malonic semialdehyde) (EC 1.2.1.27), no gene assigned.
Subsystem: Inositol Metabolism

- ATP + Deamino-NAD+ + L-Glutamine + H2O => AMP + L-Glutamate + H+ + NAD+ + Diphosphate in the cytosol. Nicotinate-mononucleotide adenylyltransferase (EC 6.3.5.1), encoded by NZ_CP070062_1_3001.
- Phosphate + N Ribosylnicotinamide C11H15N2O5 <=> H+ + Nicotinamide + Alpha-D-Ribose 1-phosphate in the cytosol. Purine nucleoside phosphorylase (EC 2.4.2.1), encoded by NZ_CP070062_1_1063.
Subsystem: NAD Metabolism

- H+ + Nicotinate + 5-Phospho-alpha-D-ribose 1-diphosphate => Nicotinate D-ribonucleotide + Diphosphate in the cytosol. NAPRTase (EC 2.4.2.11), encoded by NZ_CP070062_1_1729.
Subsystem: Nicotinate and nicotinamide metabolism

- ATP + H2O => ADP + H+ + Phosphate in the cytosol. Nucleoside-triphosphatase (ATP) (EC 3.6.4.9), encoded by NZ_CP070062_1_2721 or NZ_CP070062_1_3124 or NZ_CP070062_1_842 or NZ_CP070062_1_965.
- ATP + H2O => ADP + H+ + Phosphate in the cytosol. ATP maintenance requirement (EC 3.6.1.15, 3.6.1.3, 3.6.1.5), spontaneous (no gene).
Subsystem: Biomass and maintenance functions

- 5 H+ + Nitrite + 2 Ferredoxin (reduced form 4:2) => H2O + 2 Ferredoxin (oxidized form 4:2) + Hydroxylamine in the cytosol. Nitrite Reductase (hydroxylamine forming), no gene assigned.
Subsystem: Nitrate Reduction Pathway

- ATP [cytosol] + H2O [cytosol] + Ornithine [extracellular space] => ADP [cytosol] + H+ [cytosol] + Ornithine [cytosol] + Phosphate [cytosol]. Ornithine transport via ABC system (EC 3.6.3.21), encoded by NZ_CP070062_1_2271 or (NZ_CP070062_1_2269 and NZ_CP070062_1_2271).
Subsystem: ORN transport

- H+ + Oxalate => CO2 + Formate in the cytosol. Oxalate decarboxylase (EC 4.1.1.2), encoded by NZ_CP070062_1_580.
Subsystem: Photorespiration/Glyoxylate Degredation

- H2 + O2 + Phenylacetyl-CoA => 1,2-Dihydroxy-1,2-dihydrophenylacetyl-CoA in the cytosol. Phenylacetyl-CoA oxygenase/reductase, encoded by NZ_CP070062_1_1806 and NZ_CP070062_1_1807.
Subsystem: Phenylalanine metabolism

- ATP + Bicarbonate + Propanoyl-CoA => ADP + H+ + (S)-Methylmalonyl-CoA + Phosphate in the cytosol. Propionyl-CoA carboxylase (EC 6.4.1.3), encoded by NZ_CP070062_1_6 or NZ_CP070062_1_8.
Subsystem: Propanoate metabolism

- ATP + Diphosphate => ADP + Inorganic triphosphate in the cytosol. Polyphosphate kinase, encoded by NZ_CP070062_1_1654 or NZ_CP070062_1_770 or NZ_CP070062_1_85.
- ATP + Phosphate => ADP + Diphosphate in the cytosol. Polyphosphate kinase, encoded by NZ_CP070062_1_1654 or NZ_CP070062_1_770 or NZ_CP070062_1_85.
Subsystem: Respiration

- ATP + 2-(Formamido)-N1-(5-phospho-D-ribosyl)acetamidine => ADP + 5-amino-1-(5-phospho-D-ribosyl)imidazole + H+ + Phosphate in the cytosol. Phosphoribosylaminoimidazole synthetase (EC 6.3.3.1), encoded by NZ_CP070062_1_2630.
Subsystem: Nucleotides and nucleic acids

- 2 Hydrogen peroxide + Pyridoxamine => 2 H2O + Ammonium + 0.5 O2 + Pyridoxal in the cytosol. Pyridoxal oxidase (EC 1.4.3.5), no gene assigned.
Subsystem: Pyridoxine Metabolism

- H2O + Raffinose => D-Fructose + Melibiose in the cytosol. Raffinose hydrolyzing enzyme (EC 3.2.1.26), encoded by NZ_CP070062_1_1887 or NZ_CP070062_1_2652 or NZ_CP070062_1_2895.
Subsystem: Raffinose Metabolism

- H2O + Raffinose => D-Fructose + Melibiose in the periplasm. Raffinose hydrolase (EC 3.2.1.26), encoded by NZ_CP070062_1_2652 or NZ_CP070062_1_2895.
Subsystem: Alternate Carbon source

- H+ [extracellular space] + D-Sorbitol [extracellular space] => H+ [cytosol] + D-Sorbitol [cytosol]. D sorbitol transport in via proton symport, encoded by NZ_CP070062_1_3089.
Subsystem: Secondary transporters

- ATP [cytosol] + H2O [cytosol] + Succinate [extracellular space] => ADP [cytosol] + H+ [cytosol] + Phosphate [cytosol] + Succinate [cytosol]. Succinate transport via ABC system, encoded by NZ_CP070062_1_682.
Subsystem: SUCC transport

- DTDP-L-rhamnose + NADP+ <=> DTDP-4-dehydro-6-deoxy-L-mannose + H+ + NADPH in the cytosol. DTDP-4-dehydrorhamnose reductase (EC 1.1.1.133), encoded by NZ_CP070062_1_2962.
Subsystem: Lipopolysaccharide biosynthesis

- Hydrogen peroxide + Reduced thioredoxin => 2 H2O + Oxidized thioredoxin in the cytosol. Hydrogen peroxide reductase (thioredoxin) (EC 1.11.1.16), encoded by NZ_CP070062_1_1406.
Subsystem: Cofactor and Prosthetic Group Metabolism

- H2O + UDP-N-acetyl-D-glucosamine => N-Acetyl-D-mannosamine + H+ + UDP in the cytosol. UDP-N-acetyl-D-glucosamine 2-epimerase (Hydrolysis) (EC 5.1.3.7), no gene assigned.
Subsystem: Aminosugar metabolism